Organism: Saccharomyces cerevisiae S288C
Source: YMDB

Proteins:
Probable 1-acyl-sn-glycerol-3-phosphate acyltransferase (SLC1, YDL052C, P33333); Glycerol-3-phosphate O-acyltransferase 1 (GPT1, YBL011W, P32784); Glycerol-3-phosphate O-acyltransferase 2 (GPT2, YKR067W, P36148); Lysophospholipid acyltransferase (ALE1, YOR175C, Q08548); CDP-diacylglycerol--glycerol-3-phosphate 3-phosphatidyltransferase (PGS1, YCL004W, P25578); Phosphatidate cytidylyltransferase (CDS1, YBR029C, P38221); Cardiolipin synthase (CRD1, YDL142C, Q07560); Lipase 5 (TGL5, YOR081C, Q12043); Lipase 4 (TGL4, YKR089C, P36165); Phosphatidylglycerophosphatase GEP4, mitochondrial (GEP4, YHR100C, P38812); Taz1p (N1NWI7); Cld1p (N1P9W4); Mitochondrial distribution and morphology protein 35 (MDM35, YKL053C-A, O60200); Mitochondrial distribution and morphology protein 10 (MDM10, YAL010C, P18409); Maintenance of mitochondrial morphology protein 1 (MMM1, YLL006W, P41800); Mitochondrial distribution and morphology protein 34 (MDM34, YGL219C, P53083); Phosphatidate cytidylyltransferase, mitochondrial (TAM41, YGR046W, P53230); Protein UPS1, mitochondrial (UPS1, YLR193C, Q05776); Lysophosphatidic acid:oleoyl-CoA acyltransferase 1 (LOA1, YPR139C, Q06508); Mitochondrial distribution and morphology protein 12 (MDM12, YOL009C, Q92328)

Metabolites:
Coenzyme A; Glycerol 3-phosphate; Pyrophosphate; LPA(16:0/0:0); Cytidine triphosphate; Palmityl-CoA; Dihydroxyacetone phosphate; Cytidine monophosphate; NADPH; NADP; hexadec-2-enoyl-CoA; palmitoyl-CoA; hydron; water; phosphate; PA(16:0/16:1(9Z)); CL(14:0/16:1(11Z)/16:1(9Z)/22:0); 1-MLCL(0:0/16:0/16:0/16:0); 2-MLCL(16:0/16:0/16:0/0:0); CDP-DG(14:0/16:1(11Z)); CDP-DG(16:1(9Z)/22:0); PA(14:0/16:1(11Z)); PGP(14:0/16:1(11Z)); PG(14:0/16:1(11Z)); Glycerone phosphate

Reactions of these enzymes among the pathway's metabolites:
1. PA(14:0/16:1(11Z)) + Hydrogen Ion + Cytidine triphosphate => Pyrophosphate + CDP-DG(14:0/16:1(11Z)); enzyme: Phosphatidate cytidylyltransferase (CDS1), Phosphatidate cytidylyltransferase, mitochondrial (TAM41)
2. CDP-DG(14:0/16:1(11Z)) + Glycerol 3-phosphate => PGP(14:0/16:1(11Z)) + Hydrogen Ion + Cytidine monophosphate; enzyme: CDP-diacylglycerol--glycerol-3-phosphate 3-phosphatidyltransferase (PGS1)
3. PGP(14:0/16:1(11Z)) + Water => Phosphate + PG(14:0/16:1(11Z)); enzyme: Phosphatidylglycerophosphatase GEP4, mitochondrial (GEP4)
4. PG(14:0/16:1(11Z)) + CDP-DG(16:1(9Z)/22:0) => Cytidine monophosphate + Hydrogen Ion + CL(14:0/16:1(11Z)/16:1(9Z)/22:0); enzyme: Cardiolipin synthase (CRD1)
5. CL(14:0/16:1(11Z)/16:1(9Z)/22:0) => 1-MLCL(0:0/16:0/16:0/16:0); enzyme: Cld1p (N1P9W4)
6. 2-MLCL(16:0/16:0/16:0/0:0) => CL(14:0/16:1(11Z)/16:1(9Z)/22:0); enzyme: Taz1p (N1NWI7)

Pathway: Cardiolipin Biosynthesis CL(14:0/16:1(11Z)/16:1(9Z)/22:0) (PW009085)